One subsystem of 2015_03_02_model (marichards/methanococcus), a genome-scale metabolic model of an organism or community that the file does not name: 3 reactions and 3 genes.
The model file names no subsystems; reactions are grouped by the subsystem or pathway that their identifiers have in BiGG, VMH, KEGG or MetaCyc, so a group may be only a fragment of its pathway.

reaction | equation | compartment | EC | gene rule | PMID
O-Phospho-4-hydroxy-L-threonine phospho-lyase (adding water) | H2O + 4-Phosphonooxy-threonine → H + Phosphate + 4-Hydroxy-L-threonine | cytosol | 4.2.3.1 | mmp0135 | -
rxn05144 | L-Glutamine + Glyceraldehyde3-phosphate + D-Ribulose5-phosphate → 2 H + 3 H2O + Phosphate + L-Glutamate + Pyridoxal_phosphate | cytosol | - | mmp0103 or mmp1656 | -
rxn05116 | H + 2-Amino-3-oxo-4-phosphonooxybutyrate → CO2 + 3-Amino-2-oxopropyl_phosphate | cytosol | - | - | -

Subsystem: Vitamin B6 metabolism